One subsystem of GCF_001425355 (apachecolab/GEM-Generation-Pipeline), a genome-scale metabolic model of an organism or community that the file does not name: 15 reactions and 7 genes.
The model file names no subsystems; reactions are grouped by the subsystem or pathway that their identifiers have in BiGG, VMH, KEGG or MetaCyc, so a group may be only a fragment of its pathway.

1. Ampicilin  transport out via proton antiport TtgABC system  cytoplasmexternal
   Ampicillin [cytosol] + H+ [periplasm] → Ampicillin [extracellular space] + H+ [cytosol]
   Genes: WP_055986409.1 or (WP_055982587.1 and WP_055984183.1 and WP_055986986.1)

2. Ampicilin  transport out via proton antiport TtgABC system  periplasmexternal
   Ampicillin [periplasm] + H+ [periplasm] → Ampicillin [extracellular space] + H+ [cytosol]
   Genes: WP_055986409.1 or (WP_055982587.1 and WP_055984183.1 and WP_055986986.1)

3. Chloramphenicol extrusion
   Chloramphenicol [cytosol] + H+ [periplasm] → Chloramphenicol [extracellular space] + H+ [cytosol]
   Genes: WP_055986409.1 or (WP_055982587.1 and WP_055984183.1 and WP_055986986.1)

4. Formaldehyde extrusion pump
   Formaldehyde [cytosol] + H+ [periplasm] → Formaldehyde [extracellular space] + H+ [cytosol]
   Genes: WP_055984186.1 and WP_157844738.1

5. Formaldehyde extrusion  pp
   Formaldehyde [cytosol] + H+ [periplasm] → Formaldehyde [periplasm] + H+ [cytosol]
   Genes: WP_055981755.1

6. Indole 3 acetic acid export  periplasm
   H+ [periplasm] + Indole 3 acetate [cytosol] → H+ [cytosol] + Indole 3 acetate [periplasm]

7. Indole transport out via proton antiport  cytosolexternal
   H+ [periplasm] + Indole [cytosol] → H+ [cytosol] + Indole [extracellular space]
   Genes: WP_055986409.1 or (WP_055982587.1 and WP_055984183.1 and WP_055986986.1)

8. Indole transport out via proton antiport  periplasmexternal
   H+ [periplasm] + Indole [periplasm] → H+ [cytosol] + Indole [extracellular space]
   Genes: WP_055986409.1 or (WP_055982587.1 and WP_055984183.1 and WP_055986986.1)

9. M xylene  transport out via proton antiport  cytosolexternal
   H+ [periplasm] + M-Xylene [cytosol] → H+ [cytosol] + M-Xylene [extracellular space]
   Genes: WP_055986409.1 or (WP_055982587.1 and WP_055984183.1 and WP_055986986.1)

10. M xylene transport out via proton antiport  periplasmexternal
   H+ [periplasm] + M-Xylene [periplasm] → H+ [cytosol] + M-Xylene [extracellular space]
   Genes: WP_055986409.1 or (WP_055982587.1 and WP_055984183.1 and WP_055986986.1)

11. P xylene  transport out via proton antiport  cytosolexternal
   H+ [periplasm] + P-methyltoluene [cytosol] → H+ [cytosol] + P-methyltoluene [extracellular space]
   Genes: WP_055986409.1 or (WP_055982587.1 and WP_055984183.1 and WP_055986986.1)

12. P xylene transport out via proton antiport  periplasmexternal
   H+ [periplasm] + P-methyltoluene [periplasm] → H+ [cytosol] + P-methyltoluene [extracellular space]
   Genes: WP_055986409.1 or (WP_055982587.1 and WP_055984183.1 and WP_055986986.1)

13. Toluene  transport out via proton antiport  cytosolexternal
   H+ [periplasm] + Toluene [cytosol] → H+ [cytosol] + Toluene [extracellular space]
   Genes: WP_055986409.1 or (WP_055982587.1 and WP_055984183.1 and WP_055986986.1)

14. Toluene transport out via proton antiport  periplasmexternal
   H+ [periplasm] + Toluene [periplasm] → H+ [cytosol] + Toluene [extracellular space]
   Genes: WP_055986409.1 or (WP_055982587.1 and WP_055984183.1 and WP_055986986.1)

15. Tetracycline transport via TtgABC  system
   H+ [periplasm] + Tetracycline [cytosol] → H+ [cytosol] + Tetracycline [extracellular space]
   Genes: WP_055986409.1 or (WP_055982587.1 and WP_055984183.1 and WP_055986986.1)

Subsystem: Transport, solvent extrusion